iMM1415 (ImNotaGit/MTA): genome-scale metabolic model of Mus musculus
File iMM1415.mat in the GitHub repository ImNotaGit/MTA.

The model has 3726 reactions, 2775 metabolites and 1375 genes. Metabolites by compartment: cytosol 995, extracellular space 417, mitochondrion 395, Golgi apparatus 281, endoplasmic reticulum 232, lysosome 217, peroxisome 143, nucleus 95.

Subsystems (reactions, genes):
- Transport, Extracellular: 516, 167
- Extracellular exchange: 416, 0
- Transport, Mitochondrial: 190, 30
- Nucleotides: 164, 102
- Carnitine shuttle: 111, 6
- N-Glycan Biosynthesis: 108, 36
- Transport, Endoplasmic Reticular: 102, 5
- Transport, Peroxisomal: 80, 1
- Sphingolipid Metabolism: 79, 39
- Transport, Golgi Apparatus: 78, 12
- Keratan sulfate degradation: 75, 11
- Transport, Lysosomal: 72, 25
- Inositol Phosphate Metabolism: 64, 59
- Transport, Nuclear: 62, 0
- Keratan sulfate biosynthesis: 59, 21
- R Group Synthesis: 50, 0
- Folate Metabolism: 50, 13
- Glycerophospholipid Metabolism: 47, 47
- Tyrosine metabolism: 45, 32
- Chondroitin / heparan sulfate biosynthesis: 45, 43
- Chondroitin sulfate degradation: 44, 10
- Cholesterol Metabolism: 43, 27
- Tryptophan metabolism: 42, 43
- Steroid Metabolism: 42, 27
- Fatty Acid Metabolism: 42, 18
- Bile Acid Biosynthesis: 41, 16
- Fatty acid activation: 37, 9
- Glycosylphosphatidylinositol (GPI)-anchor biosynthesis: 36, 23
- Intracellular demand: 35, 0
- Arginine and Proline Metabolism: 33, 33
- Vitamin A Metabolism: 32, 12
- Blood Group Biosynthesis: 31, 8
- Glycine, Serine, and Threonine Metabolism: 30, 25
- Valine, Leucine, and Isoleucine Metabolism: 30, 28
- Glycolysis/Gluconeogenesis: 29, 65
- Fatty acid oxidation: 29, 5
- Pyruvate Metabolism: 27, 32
- Heparan sulfate degradation: 27, 6
- Urea cycle/amino group metabolism: 25, 20
- Eicosanoid Metabolism: 25, 24
- Fatty acid elongation: 25, 5
- Aminosugar Metabolism: 24, 22
- NAD Metabolism: 23, 15
- Lysine Metabolism: 22, 31
- Starch and Sucrose Metabolism: 21, 25
- Cysteine Metabolism: 19, 9
- Fatty acid oxidation, peroxisome: 19, 6
- Pyrimidine Catabolism: 18, 13
- Pentose Phosphate Pathway: 18, 15
- Citric Acid Cycle: 17, 26
- N-Glycan Degradation: 16, 15
- Fructose and Mannose Metabolism: 16, 29
- Vitamin D: 14, 3
- Ubiquinone Biosynthesis: 14, 4
- Glyoxylate and Dicarboxylate Metabolism: 14, 29
- O-Glycan Biosynthesis: 13, 7
- Triacylglycerol Synthesis: 13, 24
- Ascorbate and Aldarate Metabolism: 13, 13
- Pentose and Glucuronate Interconversions: 12, 5
- Selenoamino acid metabolism: 12, 17
- Alanine and Aspartate Metabolism: 12, 13
- Biotin Metabolism: 12, 2
- Miscellaneous: 12, 18
- CYP Metabolism: 12, 10
- Galactose metabolism: 12, 20
- beta-Alanine metabolism: 11, 20
- Glutathione Metabolism: 11, 16
- Histidine Metabolism: 11, 22
- Propanoate Metabolism: 10, 11
- Heme Biosynthesis: 10, 8
- Glutamate metabolism: 10, 13
- Purine Catabolism: 10, 4
- IMP Biosynthesis: 10, 6
- Nucleic acid degradation: 9, 1
- Phenylalanine metabolism: 9, 13
- Tetrahydrobiopterin: 9, 5
- Vitamin B6 Metabolism: 9, 4
- Pyrimidine Biosynthesis: 8, 6
- C5-Branched dibasic acid metabolism: 8, 3
- Reactions with no subsystem: 8, 0
- Taurine and hypotaurine metabolism: 7, 5
- Limonene and pinene degradation: 6, 13
- ROS Detoxification: 6, 4
- CoA Biosynthesis: 6, 7
- Thiamine Metabolism: 6, 2
- Methionine Metabolism: 5, 11
- Oxidative Phosphorylation: 5, 72
- Alkaloid biosynthesis II: 5, 5
- Nucleotide Sugar Metabolism: 5, 2
- Hyaluronan Metabolism: 5, 6
- CoA Catabolism: 4, 4
- Intracellular source/sink: 3, 0
- Butanoate Metabolism: 3, 9
- Riboflavin Metabolism: 3, 3
- Salvage Pathway: 3, 2
- D-alanine metabolism: 3, 3
- Biomass and maintenance functions: 2, 0
- Heme Degradation: 2, 4
- Vitamin B12 Metabolism: 2, 1
- D-arg and D-orn metabolism: 2, 1
- Others: 2, 0
- Tyr, Phe, Trp Biosynthesis: 1, 1
- Stilbene, coumarine and lignin biosynthesis: 1, 1

Biomass reaction Biomass mm 1 no glygln: 0.6 L-Alanine + 0.033 AMP C10H12N5O7P + 0.377 L-Arginine + 0.2881 L-Asparagine + 0.359 L-Aspartate + 43.153 ATP C10H12N5O13P3 + 0.018 Chsterol c + 0.003 Cardiolipin (homo sapiens) + 0.0551 CMP C9H12N3O8P + 0.145 L-Cysteine + 0.0148 DAMP C10H12N5O6P + 0.0099 DCMP C9H12N3O7P + 0.0099 DGMP C10H12N5O7P + 0.0148 DTMP C10H13N2O8P + 0.322 L-Glutamine + 0.386 L-Glutamate + 0.538 Glycine + 0.0624 GMP C10H12N5O8P + 43.153 H2O + 0.143 L-Histidine + 0.324 L-Isoleucine + 0.564 L-Leucine + 0.57 L-Lysine + 0.138 L-Methionine + 0.01 Phosphatidylinositol (homo sapiens) + 0.069 Phosphatidylcholine (homo sapiens) + 0.026 Phosphatidylethanolamine (homo sapiens) + 0.001 Phosphatidylglycerol (homo sapiens) + 0.219 L-Phenylalanine + 0.313 L-Proline + 0.003 Phosphatidylserine (homo sapiens) + 0.43 L-Serine + 0.008 Sphingomyelin (homo sapiens) + 0.386 L-Threonine + 0.044 L-Tryptophan + 0.182 L-Tyrosine + 0.033 UMP C9H11N2O9P + 0.416 L-Valine => 43.153 ADP C10H12N5O10P2 + 43.153 H+ + 43.153 Phosphate